Glyoxylate and dicarboxylate metabolism in Amedibacillus dolichus
Subsystem of 31971.0 (lanl/friendlyNets), a genome-scale metabolic model of Amedibacillus dolichus. It holds 4 reactions and 4 genes.
The model file names no subsystems; reactions are grouped by the subsystem or pathway that their identifiers have in BiGG, VMH, KEGG or MetaCyc, so a group may be only a fragment of its pathway.

1. (3R)-3-Hydroxybutanoyl-CoA hydro-lyase, EC 4.2.1.55
   (R)-3-Hydroxybutanoyl-CoA <-> Crotonyl-CoA + H2O  (cytosol)
   Genes: WP_118365586.1

2. (R)-Glycerate:NAD+ oxidoreductase, EC 1.1.1.60
   NAD + Glycerate <-> Tartronate semialdehyde + NADH + H+  (cytosol)
   Genes: WP_118365149.1

3. (R)-Glycerate:NADP+ oxidoreductase, EC 1.1.1.60
   NADP + Glycerate <-> NADPH + H+ + Tartronate semialdehyde  (cytosol)
   Genes: WP_118365149.1

4. 4-hydroxy-2-oxoglutarate glyoxylate-lyase (pyruvate-forming), EC 4.1.3.16, 4.1.3.42
   4-Hydroxy-2-oxoglutarate <-> Pyruvate + Glyoxalate  (cytosol)
   Genes: (WP_118365680.1 or WP_022420856.1) and (WP_118365680.1 or WP_022420856.1)

Genes: WP_118365586.1, WP_118365149.1, WP_118365680.1, WP_022420856.1